One subsystem of AGORA2 Enterococcus faecalis V587, a genome-scale metabolic model of Enterococcus faecalis V587, version 2.01: 175 reactions and 182 genes (part 1 of 2).

1. 1,5-Diaminopentane (cadaverine) export
   1,5-Diaminopentane [cytosol] => 1,5-Diaminopentane [extracellular space]

2. 2-Oxobutanoate transport via proton symport, reversible
   2-Oxobutanoate [extracellular space] + proton [extracellular space] <=> 2-Oxobutanoate [cytosol] + proton [cytosol]

3. 4-aminobenzoic acid transport via proton symport
   4-Aminobenzoate [extracellular space] + proton [extracellular space] => 4-Aminobenzoate [cytosol] + proton [cytosol]

4. 5-Fluorouracil transport via Faciliated Diffusion
   5-Fluorouracil [extracellular space] <=> 5-Fluorouracil [cytosol]

5. Acetaldehyde Reversible Transport
   Acetaldehyde [extracellular space] <=> Acetaldehyde [cytosol]

6. N-acetylglucosamine transport via proton symport irreversible
   N-acetyl-D-glucosamine [extracellular space] + proton [extracellular space] => N-acetyl-D-glucosamine [cytosol] + proton [cytosol]

7. N-Acetyl-D-glucosamine transport via PEP:Pyr PTS, EC 2.7.1.69
   N-acetyl-D-glucosamine [extracellular space] + Phosphoenolpyruvate [cytosol] => N-acetyl-D-glucosamine 6-phosphate(2-) [cytosol] + Pyruvate [cytosol]
   Genes: unknown gene and (UCK_RS11010 or UCK_RS06025 or UCK_RS06020) and (UCK_RS11010 or UCK_RS06020 or UCK_RS06025) and UCK_RS06865

8. Transport of Pyruvate Reversible via Proton Symport
   proton [extracellular space] + Pyruvate [extracellular space] <=> proton [cytosol] + Pyruvate [cytosol]

9. R acetoin diffusion
   (R)-Acetoin [extracellular space] <=> (R)-Acetoin [cytosol]

10. acetate transporter
   Acetate [extracellular space] <=> Acetate [cytosol]

11. adenine transport in via proton symport
   Adenine [extracellular space] + proton [extracellular space] => Adenine [cytosol] + proton [cytosol]

12. Adenosine Transport Cnt3
   Adenosine [extracellular space] + proton [extracellular space] <=> Adenosine [cytosol] + proton [cytosol]

13. Adenosylcobalamin transport via ABC system
   Adenosylcobalamin [extracellular space] + ATP [cytosol] + Water [cytosol] => Adenosylcobalamin [cytosol] + ADP [cytosol] + proton [cytosol] + hydrogenphosphate [cytosol]
   Genes: 1158623.3.1330_56.peg

14. L-alanyl-L-aspartate transport via ABC system
   L-alanyl-L-aspartate [extracellular space] + ATP [cytosol] + Water [cytosol] => ADP [cytosol] + L-alanyl-L-aspartate [cytosol] + proton [cytosol] + hydrogenphosphate [cytosol]
   Genes: (UCK_RS07790 or UCK_RS18605) or (UCK_RS07780 or UCK_RS18595) or (UCK_RS18610 or UCK_RS07785) or (UCK_RS16750 or UCK_RS08770 or UCK_RS11000 or UCK_RS07315 or UCK_RS18475 or UCK_RS18590 or UCK_RS19970 or UCK_RS08605 or UCK_RS12310 or UCK_RS07765 or UCK_RS05660 or UCK_RS05685 or UCK_RS18280)

15. L-alanyl-L-glutamine transport via ABC system
   L-alanyl-L-glutamine [extracellular space] + ATP [cytosol] + Water [cytosol] => ADP [cytosol] + L-alanyl-L-glutamine [cytosol] + proton [cytosol] + hydrogenphosphate [cytosol]
   Genes: (UCK_RS18605 or UCK_RS07790) or (UCK_RS07780 or UCK_RS18595) or (UCK_RS18610 or UCK_RS07785) or (UCK_RS08770 or UCK_RS16750 or UCK_RS18590 or UCK_RS19970 or UCK_RS18475 or UCK_RS07315 or UCK_RS11000 or UCK_RS07765 or UCK_RS12310 or UCK_RS08605 or UCK_RS18280 or UCK_RS05685 or UCK_RS05660)

16. L-alanyl-L-glutamate transport via ABC system
   L-alanyl-L-glutamate [extracellular space] + ATP [cytosol] + Water [cytosol] => ADP [cytosol] + L-alanyl-L-glutamate [cytosol] + proton [cytosol] + hydrogenphosphate [cytosol]
   Genes: (UCK_RS07790 or UCK_RS18605) or (UCK_RS18595 or UCK_RS07780) or (UCK_RS07785 or UCK_RS18610) or (UCK_RS18475 or UCK_RS19970 or UCK_RS18590 or UCK_RS11000 or UCK_RS07315 or UCK_RS08770 or UCK_RS16750 or UCK_RS05685 or UCK_RS18280 or UCK_RS05660 or UCK_RS07765 or UCK_RS08605 or UCK_RS12310)

17. L-alanylglycine transport via ABC system
   L-alanylglycine [extracellular space] + ATP [cytosol] + Water [cytosol] => ADP [cytosol] + L-alanylglycine [cytosol] + proton [cytosol] + hydrogenphosphate [cytosol]
   Genes: (UCK_RS18605 or UCK_RS07790) or (UCK_RS18595 or UCK_RS07780) or (UCK_RS07785 or UCK_RS18610) or (UCK_RS16750 or UCK_RS08770 or UCK_RS07315 or UCK_RS11000 or UCK_RS18590 or UCK_RS19970 or UCK_RS18475 or UCK_RS12310 or UCK_RS08605 or UCK_RS07765 or UCK_RS05660 or UCK_RS18280 or UCK_RS05685)

18. L-alanyl-L-histidine transport via ABC system
   L-alanyl-L-histidine [extracellular space] + ATP [cytosol] + Water [cytosol] => ADP [cytosol] + L-alanyl-L-histidine [cytosol] + proton [cytosol] + hydrogenphosphate [cytosol]
   Genes: (UCK_RS18605 or UCK_RS07790) or (UCK_RS18595 or UCK_RS07780) or (UCK_RS18610 or UCK_RS07785) or (UCK_RS07315 or UCK_RS11000 or UCK_RS19970 or UCK_RS18590 or UCK_RS18475 or UCK_RS08770 or UCK_RS16750 or UCK_RS05660 or UCK_RS18280 or UCK_RS05685 or UCK_RS12310 or UCK_RS08605 or UCK_RS07765)

19. L-alanyl-L-leucine transport via ABC system
   L-alanyl-L-leucine [extracellular space] + ATP [cytosol] + Water [cytosol] => ADP [cytosol] + L-alanyl-L-leucine [cytosol] + proton [cytosol] + hydrogenphosphate [cytosol]
   Genes: (UCK_RS07790 or UCK_RS18605) or (UCK_RS07780 or UCK_RS18595) or (UCK_RS18610 or UCK_RS07785) or (UCK_RS07765 or UCK_RS12310 or UCK_RS08605 or UCK_RS18280 or UCK_RS05685 or UCK_RS05660 or UCK_RS08770 or UCK_RS16750 or UCK_RS18590 or UCK_RS19970 or UCK_RS18475 or UCK_RS07315 or UCK_RS11000)

20. Transport of Alanine via Pat4
   L-alanine [extracellular space] <=> L-alanine [cytosol]
   Genes: 1158623.3.813.peg

21. L-alanyl-L-threonine transport via ABC system
   L-alanyl-L-threonine [extracellular space] + ATP [cytosol] + Water [cytosol] => ADP [cytosol] + L-alanyl-L-threonine [cytosol] + proton [cytosol] + hydrogenphosphate [cytosol]
   Genes: (UCK_RS18605 or UCK_RS07790) or (UCK_RS07780 or UCK_RS18595) or (UCK_RS07785 or UCK_RS18610) or (UCK_RS07315 or UCK_RS11000 or UCK_RS18590 or UCK_RS19970 or UCK_RS18475 or UCK_RS16750 or UCK_RS08770 or UCK_RS05660 or UCK_RS18280 or UCK_RS05685 or UCK_RS12310 or UCK_RS08605 or UCK_RS07765)

22. Allatoin transport in via proton symport
   Allantoin [extracellular space] + proton [extracellular space] <=> Allantoin [cytosol] + proton [cytosol]
   Genes: UCK_RS19360 or UCK_RS18080

23. arbutin transport via PEP:Pyr PTS
   Arbutin [extracellular space] + Phosphoenolpyruvate [cytosol] => Arbutin 6-phosphate [cytosol] + Pyruvate [cytosol]
   Genes: (UCK_RS16170 or UCK_RS04225) and (UCK_RS04225 or UCK_RS16170) and UCK_RS06865 and unknown gene and (UCK_RS04225 or UCK_RS16170)

24. L-arabinose transport via ABC system, EC 3.6.3.17
   L-arabinose [extracellular space] + ATP [cytosol] + Water [cytosol] => ADP [cytosol] + L-arabinose [cytosol] + proton [cytosol] + hydrogenphosphate [cytosol]
   Genes: (UCK_RS14400 and UCK_RS14390 and UCK_RS14395) or UCK_RS07920

25. L-arginine transport via ABC system, EC 3.6.3.21
   L-arginine [extracellular space] + ATP [cytosol] + Water [cytosol] => ADP [cytosol] + L-arginine [cytosol] + proton [cytosol] + hydrogenphosphate [cytosol]
   Genes: 1158623.3.3116_30.peg or 1158623.3.610_30.peg

26. Y+Lat2 Utilized Transport
   L-arginine [extracellular space] + Ornithine [cytosol] <=> L-arginine [cytosol] + Ornithine [extracellular space]
   Genes: 1158623.3.3025.peg

27. L arginine transport in via proton symport
   L-arginine [extracellular space] + proton [extracellular space] => L-arginine [cytosol] + proton [cytosol]

28. arsenobetaine transport in via ABC system
   Arsenobetaine [extracellular space] + ATP [cytosol] + Water [cytosol] => ADP [cytosol] + Arsenobetaine [cytosol] + proton [cytosol] + hydrogenphosphate [cytosol]
   Genes: UCK_RS16365 and UCK_RS16360 and UCK_RS16365

29. L-asparagine reversible transport via proton symport
   L-asparagine [extracellular space] + proton [extracellular space] <=> L-asparagine [cytosol] + proton [cytosol]

30. L-aspartate reversible transport via proton symport
   L-aspartate [extracellular space] + proton [extracellular space] <=> L-aspartate [cytosol] + proton [cytosol]

31. Calcium transport via proton antiport, irreversible
   calcium(2+) [extracellular space] + proton [cytosol] => calcium(2+) [cytosol] + proton [extracellular space]

32. Cob(1)alamin transport via ABC system, EC 3.6.3.33
   ATP [cytosol] + Cob(I)alamin [extracellular space] + Water [cytosol] => ADP [cytosol] + Cob(I)alamin [cytosol] + proton [cytosol] + hydrogenphosphate [cytosol]
   Genes: unknown gene and UCK_RS11595 and UCK_RS11590 and UCK_RS11585

33. Cob(II)alamin transport via ABC system
   ATP [cytosol] + Cob(II)alamin [extracellular space] + Water [cytosol] => ADP [cytosol] + Cob(II)alamin [cytosol] + proton [cytosol] + hydrogenphosphate [cytosol]
   Genes: UCK_RS11585 and UCK_RS11590 and UCK_RS11595

34. cadmium transport out via ABC system, EC 3.6.3.3, 3.6.3.46
   ATP [cytosol] + Cadmium [cytosol] + Water [cytosol] => ADP [cytosol] + Cadmium [extracellular space] + proton [cytosol] + hydrogenphosphate [cytosol]
   Genes: UCK_RS07090 or UCK_RS16290 or UCK_RS10430 or UCK_RS07610

35. cellobiose transport via PEPPyr PTS
   cellobiose [extracellular space] + Phosphoenolpyruvate [cytosol] => 6-Phospho-beta-D-glucosyl-(1,4)-D-glucose [cytosol] + Pyruvate [cytosol]
   Genes: ((UCK_RS04330 or UCK_RS07440 or UCK_RS14565 or UCK_RS12585 or UCK_RS08280 or UCK_RS11070 or UCK_RS09255 or UCK_RS08310) and UCK_RS08305) or (UCK_RS12205 or UCK_RS08275 or UCK_RS08300 or UCK_RS09250)

36. L-cysteinylglycine transport via ABC system
   ATP [cytosol] + L-cysteinylglycine [extracellular space] + Water [cytosol] => ADP [cytosol] + L-cysteinylglycine [cytosol] + proton [cytosol] + hydrogenphosphate [cytosol]
   Genes: (UCK_RS18605 or UCK_RS07790) or (UCK_RS07780 or UCK_RS18595) or (UCK_RS07785 or UCK_RS18610) or (UCK_RS16750 or UCK_RS08770 or UCK_RS19970 or UCK_RS18590 or UCK_RS18475 or UCK_RS07315 or UCK_RS11000 or UCK_RS07765 or UCK_RS12310 or UCK_RS08605 or UCK_RS18280 or UCK_RS05685 or UCK_RS05660)

37. choline transport via ABC system
   ATP [cytosol] + Choline [extracellular space] + Water [cytosol] => ADP [cytosol] + Choline [cytosol] + proton [cytosol] + hydrogenphosphate [cytosol]
   Genes: UCK_RS07570 and UCK_RS07560 and UCK_RS07565 and UCK_RS07575

38. Choline ABC transport
   ATP [cytosol] + Choline sulfate [extracellular space] + Water [cytosol] => ADP [cytosol] + Choline sulfate [cytosol] + proton [cytosol] + hydrogenphosphate [cytosol]
   Genes: UCK_RS07575 and UCK_RS07560 and UCK_RS07570 and UCK_RS07565

39. citrate transport in via proton symport
   Citrate [extracellular space] + proton [extracellular space] => Citrate [cytosol] + proton [cytosol]

40. CO2 Transporter via Diffusion
   Carbon dioxide [extracellular space] <=> Carbon dioxide [cytosol]

41. cobalt transport in/out via permease (no H+)
   Co2+ [cytosol] <=> Co2+ [extracellular space]
   Genes: UCK_RS08150

42. L-carnitine transport via ABC system
   ATP [cytosol] + L-Carnitine [extracellular space] + Water [cytosol] => ADP [cytosol] + L-Carnitine [cytosol] + proton [cytosol] + hydrogenphosphate [cytosol]
   Genes: UCK_RS07575 and UCK_RS07570 and UCK_RS07565 and UCK_RS07560

43. cytosine transport in via proton symport
   cytosine [extracellular space] + proton [extracellular space] => cytosine [cytosol] + proton [cytosol]
   Genes: UCK_RS19360

44. Crotono-betaine ABC transport
   ATP [cytosol] + crotonobetaine [extracellular space] + Water [cytosol] => ADP [cytosol] + crotonobetaine [cytosol] + proton [cytosol] + hydrogenphosphate [cytosol]
   Genes: UCK_RS16365 and UCK_RS16365 and UCK_RS16360

45. L-cysteine reversible transport via proton symport
   L-cysteine [extracellular space] + proton [extracellular space] <=> L-cysteine [cytosol] + proton [cytosol]

46. Gemcitabine (2,2-difluorodeoxycytidine) Purine nucleoside ABC transporter
   ATP [cytosol] + Gemcitabine [extracellular space] + Water [cytosol] => ADP [cytosol] + Gemcitabine [cytosol] + proton [cytosol] + hydrogenphosphate [cytosol]
   Genes: 1158623.3.3052_22.peg or 1158623.3.3053_22.peg or 1158623.3.3054_23.peg or 1158623.3.3055_24.peg or 1158623.3.3056_25.peg

47. 2,2-Difluorodeoxyuridine export
   2,2-Difluorodeoxyuridine [cytosol] => 2,2-Difluorodeoxyuridine [extracellular space]
   Genes: 1158623.3.3052_22.peg or 1158623.3.3053_22.peg or 1158623.3.3054_23.peg or 1158623.3.3055_24.peg or 1158623.3.3056_25.peg

48. L-Dopa/Dopamine antiport
   L-dopa [extracellular space] + Dopamine [cytosol] <=> L-dopa [cytosol] + Dopamine [extracellular space]
   Genes: 1158623.3.363.peg

49. L-Dopa/Dopamine antiport via Na+ and proton
   L-dopa [extracellular space] + Dopamine [cytosol] + proton [cytosol] + Sodium [extracellular space] <=> L-dopa [cytosol] + Dopamine [extracellular space] + proton [extracellular space] + Sodium [cytosol]
   Genes: 1158623.3.364.peg

50. Deoxyribose transport via ABC system
   ATP [cytosol] + 2-deoxy-D-ribose [extracellular space] + Water [cytosol] => ADP [cytosol] + 2-deoxy-D-ribose [cytosol] + proton [cytosol] + hydrogenphosphate [cytosol]
   Genes: unknown genes and UCK_RS17895 and unknown gene

51. D-Lactate Transport via Proton Symport
   proton [extracellular space] + D-lactate [extracellular space] <=> proton [cytosol] + D-lactate [cytosol]

52. Ethanolamine transport in via proton symport
   Ethanolamine [extracellular space] + proton [extracellular space] => Ethanolamine [cytosol] + proton [cytosol]
   Genes: UCK_RS11495

53. ethanol reversible transport via proton symport
   Ethanol [extracellular space] + proton [extracellular space] <=> Ethanol [cytosol] + proton [cytosol]

54. 5-fluorocytosine transport via Faciliated Diffusion
   5-Fluorocytosine [extracellular space] <=> 5-Fluorocytosine [cytosol]

55. iron (II) transport via ABC system
   ATP [cytosol] + Fe2+ [extracellular space] + Water [cytosol] => ADP [cytosol] + Fe2+ [cytosol] + proton [cytosol] + hydrogenphosphate [cytosol]
   Genes: UCK_RS05215

56. iron (III) transport via ABC system, EC 3.6.3.30
   ATP [cytosol] + Fe3+ [extracellular space] + Water [cytosol] => ADP [cytosol] + Fe3+ [cytosol] + proton [cytosol] + hydrogenphosphate [cytosol]

57. Ferrichrome transport via ABC module
   ATP [cytosol] + Ferrichrome [extracellular space] + Water [cytosol] => ADP [cytosol] + Ferrichrome [cytosol] + proton [cytosol] + hydrogenphosphate [cytosol]
   Genes: (UCK_RS18485 and UCK_RS18480 and (UCK_RS18495 or UCK_RS18490)) or unknown genes and UCK_RS20375 and unknown gene)

58. Folate Transport by ABCa11
   ATP [cytosol] + Folate [cytosol] + Water [cytosol] => ADP [cytosol] + Folate [extracellular space] + proton [cytosol] + hydrogenphosphate [cytosol]
   Genes: 1158623.3.656_25.peg

59. Folate secretion
   Folate [cytosol] => Folate [extracellular space]

60. formate transport in via proton symport
   Formate [extracellular space] + proton [extracellular space] <=> Formate [cytosol] + proton [cytosol]
   Genes: UCK_RS18420 or UCK_RS10360

61. D-fructose transport via PEP:Pyr PTS
   D-Fructose [extracellular space] + Phosphoenolpyruvate [cytosol] => D-Fructose 1-phosphate [cytosol] + Pyruvate [cytosol]
   Genes: unknown gene and UCK_RS06895 and UCK_RS06895 and UCK_RS06895 and UCK_RS06865

62. Transport of D-Fructose via Uniport
   D-Fructose [extracellular space] <=> D-Fructose [cytosol]

63. Galactitol transport via PEP:Pyr PTS
   galactitol [extracellular space] + Phosphoenolpyruvate [cytosol] => Galactitol 1-phosphate [cytosol] + Pyruvate [cytosol]
   Genes: unknown genes and UCK_RS06865

64. D-galactose transport via ABC system, EC 3.6.3.17
   ATP [cytosol] + D-Galactose [extracellular space] + Water [cytosol] => ADP [cytosol] + D-Galactose [cytosol] + proton [cytosol] + hydrogenphosphate [cytosol]

65. Galactose Transport (Uniport)
   D-Galactose [extracellular space] <=> D-Galactose [cytosol]

66. D-glucosamine transport via PEP:Pyr PTS
   D-Glucosamine [extracellular space] + Phosphoenolpyruvate [cytosol] => D-Glucosamine 6-phosphate [cytosol] + Pyruvate [cytosol]
   Genes: UCK_RS06865 and unknown gene

67. gbbtn[c] ABC transport
   ATP [cytosol] + gamma-butyrobetaine [extracellular space] + Water [cytosol] => ADP [cytosol] + gamma-butyrobetaine [cytosol] + proton [cytosol] + hydrogenphosphate [cytosol]
   Genes: UCK_RS16360 and UCK_RS16365 and UCK_RS16365

68. D-gluconate transport via proton symport, reversible
   D-gluconate [extracellular space] + proton [extracellular space] <=> D-gluconate [cytosol] + proton [cytosol]

69. D-glucose transport via ABC system, EC 3.6.3.17
   ATP [cytosol] + D-glucose [extracellular space] + Water [cytosol] => ADP [cytosol] + D-glucose [cytosol] + proton [cytosol] + hydrogenphosphate [cytosol]
   Genes: (UCK_RS14390 and UCK_RS14395 and UCK_RS14400) or UCK_RS07920

70. D-glucose transport via PEP:Pyr PTS
   D-glucose [extracellular space] + Phosphoenolpyruvate [cytosol] => D-Glucose 6-phosphate [cytosol] + Pyruvate [cytosol]
   Genes: (UCK_RS15400 and unknown genes or (UCK_RS15400 and unknown gene and UCK_RS06865 and unknown genes or ((UCK_RS08015 or UCK_RS19805) and (UCK_RS19805 or UCK_RS08015))

71. L-glutamine transport via ABC system, EC 3.6.3.21
   ATP [cytosol] + L-glutamine [extracellular space] + Water [cytosol] => ADP [cytosol] + L-glutamine [cytosol] + proton [cytosol] + hydrogenphosphate [cytosol]
   Genes: 1158623.3.1363_24.peg

72. L-glutamate transport via proton symport, reversible
   L-glutamate [extracellular space] + proton [extracellular space] <=> L-glutamate [cytosol] + proton [cytosol]
   Genes: UCK_RS04790

73. Glycyl-L-asparagine transport via ABC system
   ATP [cytosol] + Glycyl-L-asparagine [extracellular space] + Water [cytosol] => ADP [cytosol] + Glycyl-L-asparagine [cytosol] + proton [cytosol] + hydrogenphosphate [cytosol]
   Genes: (UCK_RS18605 or UCK_RS07790) or (UCK_RS07780 or UCK_RS18595) or (UCK_RS07785 or UCK_RS18610) or (UCK_RS05660 or UCK_RS18280 or UCK_RS05685 or UCK_RS12310 or UCK_RS08605 or UCK_RS07765 or UCK_RS07315 or UCK_RS11000 or UCK_RS19970 or UCK_RS18590 or UCK_RS18475 or UCK_RS08770 or UCK_RS16750)

74. Glycyl-L-aspartate transport via ABC system
   ATP [cytosol] + Glycyl-L-aspartate [extracellular space] + Water [cytosol] => ADP [cytosol] + Glycyl-L-aspartate [cytosol] + proton [cytosol] + hydrogenphosphate [cytosol]
   Genes: (UCK_RS07790 or UCK_RS18605) or (UCK_RS07780 or UCK_RS18595) or (UCK_RS18610 or UCK_RS07785) or (UCK_RS18280 or UCK_RS05685 or UCK_RS05660 or UCK_RS07765 or UCK_RS12310 or UCK_RS08605 or UCK_RS19970 or UCK_RS18590 or UCK_RS18475 or UCK_RS07315 or UCK_RS11000 or UCK_RS08770 or UCK_RS16750)

75. Glycine betaine transport via ABC system
   ATP [cytosol] + glycine betaine [extracellular space] + Water [cytosol] => ADP [cytosol] + glycine betaine [cytosol] + proton [cytosol] + hydrogenphosphate [cytosol]
   Genes: (UCK_RS16365 and UCK_RS16360 and UCK_RS16365) or UCK_RS06685 or UCK_RS06690 or UCK_RS16360

76. Gly-Cys ABC transporter
   ATP [cytosol] + Gly-Cys [extracellular space] + Water [cytosol] => ADP [cytosol] + Gly-Cys [cytosol] + proton [cytosol] + hydrogenphosphate [cytosol]
   Genes: (UCK_RS07790 or UCK_RS18605) or (UCK_RS18595 or UCK_RS07780) or (UCK_RS07785 or UCK_RS18610) or (UCK_RS18475 or UCK_RS18590 or UCK_RS19970 or UCK_RS11000 or UCK_RS07315 or UCK_RS16750 or UCK_RS08770 or UCK_RS05685 or UCK_RS18280 or UCK_RS05660 or UCK_RS07765 or UCK_RS08605 or UCK_RS12310)

77. Glycerol Transport via Channel
   Glycerol [cytosol] <=> Glycerol [extracellular space]
   Genes: UCK_RS12940 or UCK_RS12475

78. Glycyl-L-glutamine transport via ABC system
   ATP [cytosol] + Glycyl-L-glutamine [extracellular space] + Water [cytosol] => ADP [cytosol] + Glycyl-L-glutamine [cytosol] + proton [cytosol] + hydrogenphosphate [cytosol]
   Genes: (UCK_RS18605 or UCK_RS07790) or (UCK_RS07780 or UCK_RS18595) or (UCK_RS18610 or UCK_RS07785) or (UCK_RS12310 or UCK_RS08605 or UCK_RS07765 or UCK_RS05660 or UCK_RS18280 or UCK_RS05685 or UCK_RS08770 or UCK_RS16750 or UCK_RS07315 or UCK_RS11000 or UCK_RS18590 or UCK_RS19970 or UCK_RS18475)

79. Glycyl-L-glutamate transport via ABC system
   ATP [cytosol] + Glycyl-L-glutamate [extracellular space] + Water [cytosol] => ADP [cytosol] + Glycyl-L-glutamate [cytosol] + proton [cytosol] + hydrogenphosphate [cytosol]
   Genes: (UCK_RS07790 or UCK_RS18605) or (UCK_RS07780 or UCK_RS18595) or (UCK_RS18610 or UCK_RS07785) or (UCK_RS07315 or UCK_RS11000 or UCK_RS19970 or UCK_RS18590 or UCK_RS18475 or UCK_RS08770 or UCK_RS16750 or UCK_RS05660 or UCK_RS18280 or UCK_RS05685 or UCK_RS12310 or UCK_RS08605 or UCK_RS07765)

80. Transport of Glycylleucine by the Apical Pept1 Amino Acid Transporters
   Glycylleucine [extracellular space] + proton [extracellular space] => Glycylleucine [cytosol] + proton [cytosol]
   Genes: (UCK_RS18605 or UCK_RS07790) or (UCK_RS18595 or UCK_RS07780) or (UCK_RS18610 or UCK_RS07785) or (UCK_RS07315 or UCK_RS11000 or UCK_RS18590 or UCK_RS19970 or UCK_RS18475 or UCK_RS08770 or UCK_RS16750 or UCK_RS05660 or UCK_RS18280 or UCK_RS05685 or UCK_RS12310 or UCK_RS08605 or UCK_RS07765)

81. Glycyl-L-methionine transport via ABC system
   ATP [cytosol] + Glycyl-L-methionine [extracellular space] + Water [cytosol] => ADP [cytosol] + Glycyl-L-methionine [cytosol] + proton [cytosol] + hydrogenphosphate [cytosol]
   Genes: (UCK_RS07790 or UCK_RS18605) or (UCK_RS18595 or UCK_RS07780) or (UCK_RS07785 or UCK_RS18610) or (UCK_RS16750 or UCK_RS08770 or UCK_RS18475 or UCK_RS19970 or UCK_RS18590 or UCK_RS11000 or UCK_RS07315 or UCK_RS07765 or UCK_RS08605 or UCK_RS12310 or UCK_RS05685 or UCK_RS18280 or UCK_RS05660)

Subsystem: Transport, extracellular